Phosphatidylethanolamine Biosynthesis PE(18:3(9Z,12Z,15Z)/18:2(9Z,12Z)) (SMP0166880)

Organism: Rattus norvegicus
Category: Metabolite Pathway / Metabolic
Propagated by homology from SMP0015353

Summary
Phosphatidylethanolamines (PE) are a class of phospholipids that incorporate a phosphoric acid headgroup into a diacylglycerol backbone. They are the second most abundant phospholipid in eukaryotic cell membranes, and contrary to phosphatidylcholine, it is concentrated with phosphatidylserine in the cell membrane's inner leaflet. In Homo sapiens, there exist two phosphatidylethanolamine biosynthesis pathways. In the visualization, all enzymes that are dark green in colour are membrane-localized. The first pathway synthesizes phosphatidylethanolamine from ethanolamine via the Kennedy pathway. First, the cytosol-localized enzyme choline/ethanolamine kinase catalyzes the conversion of choline into phosphocholine. Second, choline-phosphate cytidylyltransferase, localized to the endoplasmic reticulum membrane, catalyzes the conversion of phosphocholine to CDP-choline. Last, choline/ethanolaminephosphotransferase catalyzes phosphatidylcholine biosynthesis from CDP-choline. It requires either magnesium or manganese ions as cofactors. Phosphatidylethanolamine is also synthesized from phosphatidylserine at the mitochondrial inner membrane by phosphatidylserine decarboxylase. Phosphatidylserine, itself, is synthesized using a base-exchange reaction with phosphatidylcholine. This reaction is catalyzed by phosphatidylserine synthase which is located in the endoplasmic reticulum membrane.

Reactions among these elements
1. Ethanolamine + Adenosine triphosphate => O-Phosphoethanolamine + Adenosine diphosphate + Hydrogen Ion; catalyst: Choline/ethanolamine kinase (Chka)
2. CDP-ethanolamine + DG(18:3(9Z,12Z,15Z)/18:2(9Z,12Z)/0:0) => Cytidine monophosphate + PE(18:3(9Z,12Z,15Z)/18:2(9Z,12Z)); catalyst: Choline/ethanolaminephosphotransferase
3. PC(18:3(9Z,12Z,15Z)/18:2(9Z,12Z)) + L-Serine => Choline + PS(18:3(9Z,12Z,15Z)/18:2(9Z,12Z)); catalyst: Phosphatidylserine synthase
4. PS(18:3(9Z,12Z,15Z)/18:2(9Z,12Z)) => PE(18:3(9Z,12Z,15Z)/18:2(9Z,12Z)) + Carbon dioxide; catalyst: Phosphatidylserine decarboxylase

Proteins
Choline/ethanolamine kinase; Choline-phosphate cytidylyltransferase B; PhosphatidylSerine SYnthase; Choline/EthanolaminePhosphoTransferase

Genes in the diagram
Etnk2, Pcyt1b, Ptdss1, Pisd, Selenoi

Metabolites
Adenosine diphosphate; Adenosine triphosphate; Carbon dioxide; CDP-ethanolamine; Choline; Cytidine monophosphate; Cytidine triphosphate; DG(18:3(9Z,12Z,15Z)/18:2(9Z,12Z)/0:0); Ethanolamine; Hydrogen Ion; L-Serine; O-Phosphoethanolamine; PC(18:3(9Z,12Z,15Z)/18:2(9Z,12Z)); PE(18:3(9Z,12Z,15Z)/18:2(9Z,12Z)); Phosphatidylcholine; PS(18:3(9Z,12Z,15Z)/18:2(9Z,12Z)); Pyrophosphate

References
PMID 15057822, PMID 15632090, PMID 22673903